Brevundimonas-naejangsanensis (paromita98/RECONSTRUCTION-OF-GENOME-SCALE-METABOLIC-MODEL): N-acetylneuraminate and N-acetylmannosamine degradation II
Organism: Brevundimonas naejangsanensis
6 reactions and 1 gene.

1. N-acetyl-D-glucosamine 2-epimerase (rxn00897_c0), EC 5.1.3.8
   N-Acetyl-D-glucosamine <=> N-Acetyl-D-mannosamine  (cytosol)
   Genes: NZ_CP032707_1_1175315_1174230

2. N-Acetylneuraminate pyruvate-lyase (N-acetyl-D-mannosamine-forming) (rxn01322_c0), EC 4.1.3.3
   Neu5Ac <=> Pyruvate + N-Acetyl-D-mannosamine  (cytosol)

3. N-Acetylneuraminate pyruvate-lyase (N-acetyl-D-mannosamine-forming) (rxn15266_c0), EC 4.1.3.3
   5-acetamido-3,5-dideoxy-D-glycero-alpha-D-galacto-non-2-ulopyranosonate <=> Pyruvate + N-Acetyl-D-mannosamine  (cytosol)

4. N-Acetylneuraminate pyruvate-lyase (N-acetyl-D-mannosamine-forming) (rxn15267_c0), EC 4.1.3.3
   5-acetamido-3,5-dideoxy-D-glycero-beta-D-galacto-non-2-ulopyranosonate <=> Pyruvate + N-Acetyl-D-mannosamine  (cytosol)

5. N-acetyl-D-glucosamine 2-epimerase (rxn15161_c0), EC 5.1.3.8
   N-Acetyl-beta-D-glucosamine <=> N-Acetyl-D-mannosamine  (cytosol)
   Genes: NZ_CP032707_1_1175315_1174230

6. N-Acyl-D-glucosamine 2-epimerase (rxn06208_c0), EC 5.1.3.8
   N-Acyl-D-glucosamine <=> N-Acyl-D-mannosamine  (cytosol)
   Genes: NZ_CP032707_1_1175315_1174230